Glycolysis / Gluconeogenesis in an organism or community that the file does not name
Subsystem of E. coli iJR904 (bioasp/meneco-pp), a genome-scale metabolic model of an organism or community that the file does not name. It holds 17 reactions.
The model file names no subsystems; reactions are grouped by the subsystem or pathway that their identifiers have in BiGG, VMH, KEGG or MetaCyc, so a group may be only a fragment of its pathway.

- D-Glycerate 2-phosphate <-> Phosphoenolpyruvate + H2O in the cytosol. Enolase (EC 4.2.1.11), no gene assigned.
- ADP C10H12N5O10P2 + H+ + Phosphoenolpyruvate -> Pyruvate + ATP C10H12N5O13P3 in the cytosol. Pyruvate kinase (EC 2.7.1.40), no gene assigned.
- CoA + NAD+ + Pyruvate -> CO2 + Acetyl-CoA + NADH in the cytosol. Pyruvate dehydrogenase (EC 1.2.1, 1.2.1.51, 1.2.4.1), no gene assigned.
- ATP C10H12N5O13P3 + H2O + Pyruvate -> Phosphoenolpyruvate + 2 H+ + Phosphate + AMP C10H12N5O7P in the cytosol. Phosphoenolpyruvate synthase (EC 2.7.9.2), no gene assigned.
- D-Fructose 1,6-bisphosphate <-> Glyceraldehyde 3-phosphate + Dihydroxyacetone phosphate in the cytosol. Fructose-bisphosphate aldolase (EC 4.1.2.13), no gene assigned.
- D-Fructose 6-phosphate <-> Glyceraldehyde 3-phosphate + Dihydroxyacetone in the cytosol. Fructose 6-phosphate aldolase (EC 4.1.2), no gene assigned.
- D-Fructose 1,6-bisphosphate + H2O -> Phosphate + D-Fructose 6-phosphate in the cytosol. Fructose-bisphosphatase (EC 3.1.3.11), no gene assigned.
- D-Glucose 1-phosphate + H2O -> glc-D + Phosphate in the periplasm. Glucose-1-phosphatase (EC 3.1.3.10), no gene assigned.
- ADPglucose C16H23N5O15P2 -> Glycogen C6H10O5 + ADP C10H12N5O10P2 + H+ in the cytosol. Glycogen synthase (ADPGlc) (EC 2.4.1.21), no gene assigned.
- Glycogen C6H10O5 -> Branching glycogen in the cytosol. 1,4-alpha-glucan branching enzyme (glycogen -> bglycogen) (EC 2.4.1.18), no gene assigned.
- Branching glycogen + Phosphate -> D-Glucose 1-phosphate in the cytosol. Glycogen phosphorylase (EC 2.4.1.1), no gene assigned.
- Branching glycogen -> Glycogen C6H10O5 in the cytosol. Glycogen debranching enzyme (bglycogen -> glycogen) (EC 2.4.1.18), no gene assigned.
- Glycogen C6H10O5 + Phosphate -> D-Glucose 1-phosphate in the cytosol. Glycogen phosphorylase, no gene assigned.
- D-Glycerate 2-phosphate <-> 3-Phospho-D-glycerate in the cytosol. Phosphoglycerate mutase (EC 5.4.2.1, 5.4.2.11, 5.4.2.12), no gene assigned.
- 3-Phospho-D-glycerate + ATP C10H12N5O13P3 <-> ADP C10H12N5O10P2 + 3-Phospho-D-glyceroyl phosphate in the cytosol. Phosphoglycerate kinase (EC 2.7.2.3), no gene assigned.
- D-Glucose 6-phosphate + H2O -> Phosphate + glc-D in the cytosol. Glucose-6-phosphate phosphatase (EC 3.1.3.58, 3.1.3.9), no gene assigned.
- ATP C10H12N5O13P3 + glc-D -> ADP C10H12N5O10P2 + H+ + D-Glucose 6-phosphate in the cytosol. Hexokinase (D-glucose:ATP) (EC 2.7.1.1, 2.7.1.2), no gene assigned.